One subsystem of Generated by homology with MetaCyc database (JunGeng/Microbiota-D3), a genome-scale metabolic model of Lachnospiraceae bacterium 1 4 56FAA: 3 reactions and 4 genes.

1. glucose-1-phosphate thymidylyltransferase;dTDP-glucose pyrophosphorylase, EC 2.7.7.24
   alpha-D-glucopyranose 1-phosphate + H+ + dTTP => dTDP-alpha-D-glucose + diphosphate  (system)
   Genes: WP_009267724.1 or WP_009268349.1

2. dTDP-glucose 4,6-dehydratase;dTDP-D-glucose 4,6-dehydratase;dTDP-glucose-4,6-dehydratase, EC 4.2.1.46
   dTDP-alpha-D-glucose => dTDP-4-dehydro-6-deoxy-alpha-D-glucopyranose + H2O  (system)
   Genes: WP_009267725.1

3. dTDP-2,6-dideoxy-D-glycero-hex-2-enos-4-ulose 3-ketoreductase;dTDP-3,4-didehydro-2,6-dideoxy-alpha-D-glucose reductase;dTDP-3,4-diketo-2,6-dideoxy-D-glucose 3-ketoreductase, EC 1.1.1.384
   dTDP-3,4-didehydro-2,6-dideoxy-alpha-D-glucose + NADPH + H+ => dTDP-4-dehydro-2,6-dideoxy-alpha-D-threo-hexopyranose + NADP+  (system)
   Genes: WP_009266059.1
   Evidence: PMID 11932454

Subsystem: dTDP-beta-L-digitoxose biosynthesis